One subsystem of eciCW773-basic (HanhanXioyoge/ECOMAP), a genome-scale metabolic model of Corynebacterium glutamicum ATCC 13032: 8 reactions and 7 genes.
The model file names no subsystems; reactions are grouped by the subsystem or pathway that their identifiers have in BiGG, VMH, KEGG or MetaCyc, so a group may be only a fragment of its pathway.

1. glycerate kinase, EC 2.7.1.31
   ATP + (R)-Glycerate => D-Glycerate 2-phosphate + ADP + H+  (cytosol)
   Genes: Cgl2082

2. phosphoglycerate dehydrogenase, EC 1.1.1.95
   3-Phospho-D-glycerate + NAD+ => 3-Phosphohydroxypyruvate + H+ + NADH  (cytosol)
   Genes: Cgl1284

3. phosphoserine transaminase, EC 2.6.1.52
   3-Phosphohydroxypyruvate + L-Glutamate => 2-Oxoglutarate + O-Phospho-L-serine  (cytosol)
   Genes: Cgl0828

4. phosphoserine phosphatase (L-serine), EC 3.1.3.3
   H2O + O-Phospho-L-serine => Phosphate + L-Serine  (cytosol)
   Genes: Cgl2522

5. glycine hydroxymethyltransferase, reversible, EC 2.1.2.1
   L-Serine + 5,6,7,8-Tetrahydrofolate => Glycine + H2O + 5,10-Methylenetetrahydrofolate  (cytosol)
   Genes: Cgl0996

6. glycine hydroxymethyltransferase, reversible (reversible), EC 2.1.2.1
   Glycine + H2O + 5,10-Methylenetetrahydrofolate => L-Serine + 5,6,7,8-Tetrahydrofolate  (cytosol)
   Genes: Cgl0996

7. L-serine deaminase, EC 4.3.1.17
   L-Serine => Ammonium + Pyruvate  (cytosol)
   Genes: Cgl1645

8. sarcosine oxidase, EC 1.5.3.1
   H2O + O2 + Sarcosine => Formaldehyde + Glycine + Hydrogen peroxide  (cytosol)
   Genes: Cgl1581

Genes: Cgl0996, Cgl2082, Cgl1284, Cgl0828, Cgl2522, Cgl1581, Cgl1645

Subsystem: Glycine and Serine Metabolism